D-Glutamine and D-glutamate metabolism in Flavobacterium indicum (strain DSM 17447 / CIP 109464 / GPTSA100-9)
Subsystem of Path2Models BMID000000141683, a genome-scale metabolic model of Flavobacterium indicum (strain DSM 17447 / CIP 109464 / GPTSA100-9). It holds 7 reactions and 8 genes.
The model assigns no subsystems; reactions are grouped by the KEGG pathway of their KEGG reaction, so a group may be only a fragment of its pathway. Arrows are two-way because the pipeline did not curate directions.

1. L-Glutamine amidohydrolase (MNXR32746_i), EC 1.4.1.13, 1.4.7.1, 3.5.1.2, 3.5.1.38, 4.3.3.6, 6.3.5.4, 6.3.5.5
   H2O + L-glutamine zwitterion <=> NH4(+) + L-glutamate  (intracellular)
   Genes: KQS_04455 or KQS_06465
   KEGG R00256

2. L-Glutamate:NADP+ oxidoreductase (deaminating) (MNXR33333_i), EC 1.4.1.13, 1.4.1.2, 1.4.1.3, 1.4.1.4
   H2O + NADP(+) + L-glutamate <=> H(+) + NH4(+) + 2-oxoglutarate + NADPH  (intracellular)
   Genes: KQS_13100 or KQS_08725 or KQS_11880
   KEGG R00248

3. L-glutamate:NAD+ oxidoreductase (deaminating) (MNXR32818_i), EC 1.4.1.2, 1.4.1.3, 1.4.1.4
   H2O + NAD(+) + L-glutamate <=> H(+) + NADH(2-) + NH4(+) + 2-oxoglutarate  (intracellular)
   Genes: KQS_13100 or KQS_08725 or KQS_11880
   KEGG R00243

4. D-Glutamine amidohydrolase (MNXR6613_i), EC 3.5.1.2, 3.5.1.35, 3.5.1.38
   NH4(+) + D-glutamate <=> D-glutamine + H2O  (intracellular)
   Genes: KQS_04455
   KEGG R01579

5. glutamate racemase (MNXR31606_i), EC 5.1.1.3
   L-glutamate <=> D-glutamate  (intracellular)
   Genes: KQS_01890
   KEGG R00260

6. UDP-N-acetylmuramoyl-L-alanine:D-glutamate ligase(ADP-forming) (MNXR5205_i), EC 6.3.2.9
   H(+) + ADP + phosphate + UDP-N-acetylmuramoyl-L-alanyl-D-glutamate(4-) <=> UDP-N-acetylmuramoyl-L-alaninate(3-) + ATP + D-glutamate  (intracellular)
   Genes: KQS_11565
   KEGG R02783

7. UDP-N-acetylmuramate:L-alanine ligase (ADP-forming) (MNXR55986_i), EC 6.3.2.8
   H(+) + UDP-N-acetylmuramoyl-L-alaninate(3-) + ADP + phosphate <=> ATP + L-alanine zwitterion + UDP-N-acetyl-alpha-D-muramate  (intracellular)
   Genes: KQS_11550
   KEGG R03193